One subsystem of Bifidobacterium longum infantis ATCC 15697 (SysBioengLab/iLR578), a genome-scale metabolic model of Bifidobacterium longum subsp. infantis: 8 reactions and 6 genes.

1. 4-hydroxythreonine-4-phosphate dehydrogenase, EC 1.1.1.262
   2-Amino-3-oxo-4-phosphonooxybutyrate + proton → 3-Amino-2-oxopropyl phosphate + carbon dioxide  (cytosol)

2. Erythrose 4-phosphate dehydrogenase, EC 1.2.1.72
   D-Erythrose 4-phosphate + Water + Nicotinamide adenine dinucleotide ⇌ 4-Phospho-D-erythronate + 2 proton + Nicotinamide adenine dinucleotide - reduced  (cytosol)
   Genes: Blon_0900
   KEGG R01825

3. Pyridoxine biosynthesis glutamine amidotransferase, EC 2.4.2.-
   Glyceraldehyde 3-phosphate + L-glutamine + D-ribulose 5-phosphate(2-) → L-glutamate(1-) + 3 Water + proton + hydrogenphosphate + Pyridoxal 5-phosphate  (cytosol)
   Genes: Blon_1993 and Blon_1994

4. O-Phospho-4-hydroxy-L-threonine:2-oxoglutarate aminotransferase, EC 2.6.1.52
   L-glutamate(1-) + 2-Oxo-3-hydroxy-4-phosphobutanoate ⇌ 2-Oxoglutarate + O-Phospho-4-hydroxy-L-threonine  (cytosol)
   Genes: Blon_2148
   KEGG R05085

5. 4-Hydroxy-L-threonine synthase, EC 4.2.3.1
   Water + O-Phospho-4-hydroxy-L-threonine → 4-Hydroxy-L-threonine + hydrogenphosphate  (cytosol)
   Genes: Blon_1848
   KEGG R05086

6. Pyridoxamine Kinase, EC 2.7.1.35
   ATP + Pyridoxamine → ADP + proton + Pyridoxamine 5-phosphate  (cytosol)
   Genes: Blon_1697
   KEGG R02493

7. Pyridoxal Kinase, EC 2.7.1.35
   ATP + Pyridoxal → ADP + proton + Pyridoxal 5-phosphate  (cytosol)
   Genes: Blon_1697
   KEGG R00174

8. Pyridoxine Kinase, EC 2.7.1.35
   ATP + Pyridoxine → ADP + proton + Pyridoxine 5-phosphate  (cytosol)
   Genes: Blon_1697
   KEGG R01909

Subsystem: Vitamin B6 metabolism